One subsystem of AGORA2 Escherichia coli P0305260 15, a genome-scale metabolic model of Escherichia coli P0305260 15, version 2.01: 24 reactions and 35 genes.

1. acetaldehyde dehydrogenase (acetylating), EC 1.2.1.10
   Acetaldehyde + Coenzyme A + Nicotinamide adenine dinucleotide <=> Acetyl-CoA + proton + Nicotinamide adenine dinucleotide - reduced  (cytosol)
   Genes: ECP030526015_RS13325 or ECP030526015_RS06745

2. Acetyl-CoA:carbon-dioxide ligase (ADP-forming), EC 6.4.1.2
   Acetyl-CoA + Carboxybiotin-carboxyl-carrier protein => Holocarboxylase (biotin covalent bound to Lys residue of apoC) + Malonyl-CoA  (cytosol)
   Genes: ECP030526015_RS00875 and ECP030526015_RS12685

3. Pyruvate-flavodoxin oxidoreductase (EC 1.2.7.-), EC 1.2.7.1
   Acetyl-CoA + Carbon dioxide + Reduced ferredoxin <=> Coenzyme A + Oxidized ferredoxin + proton + Pyruvate  (cytosol)
   Genes: ECP030526015_RS07670

4. D-Lactate Dehydrogenase, EC 1.1.1.28
   D-lactate + Nicotinamide adenine dinucleotide <=> proton + Nicotinamide adenine dinucleotide - reduced + Pyruvate  (cytosol)
   Genes: ECP030526015_RS11715 or ECP030526015_RS07685

5. pyruvate formate lyase, EC 2.3.1.54
   Coenzyme A + Pyruvate => Acetyl-CoA + Formate  (cytosol)
   Genes: (ECP030526015_RS04675 or ECP030526015_RS21470 or ECP030526015_RS16885) or (ECP030526015_RS04680 or ECP030526015_RS21475 or ECP030526015_RS05090)

6. phosphotransacetylase, EC 2.3.1.8
   Acetyl-CoA + hydrogenphosphate <=> Acetyl phosphate + Coenzyme A  (cytosol)
   Genes: ECP030526015_RS12590

7. acetate kinase, EC 2.7.2.1
   Acetate + ATP <=> Acetyl phosphate + ADP  (cytosol)
   Genes: ECP030526015_RS12585 or ECP030526015_RS16890

8. acylphosphatase (2), EC 3.6.1.7
   Acetyl phosphate + Water => Acetate + proton + hydrogenphosphate  (cytosol)
   Genes: ECP030526015_RS05435

9. Formate-hydrogen lyase, EC 1.2.1.2, 1.12.1.2
   Formate + proton => Carbon dioxide + Hydrogen  (cytosol)

10. pyruvate oxidase, EC 1.2.2.2
   Water + Pyruvate + Ubiquinone-8 => Acetate + Carbon dioxide + Ubiquinol-8  (cytosol)
   Genes: ECP030526015_RS04930

11. 2-Oxogluterate synthase, EC 1.2.4.2, 1.8.1.4, 2.3.1.61
   Carbon dioxide + Nicotinamide adenine dinucleotide - reduced + Succinyl-CoA => 2-Oxoglutarate + Coenzyme A + Nicotinamide adenine dinucleotide  (cytosol)
   Genes: ECP030526015_RS04085 or ECP030526015_RS04090

12. alcohol dehydrogenase (glycerol), EC 1.1.1.1
   D-Glyceraldehyde + proton + Nicotinamide adenine dinucleotide - reduced <=> Glycerol + Nicotinamide adenine dinucleotide  (cytosol)
   Genes: ECP030526015_RS02105 or ECP030526015_RS08070 or ECP030526015_RS06745 or ECP030526015_RS23100 or ECP030526015_RS19405

13. Lactaldehyde Dehydrogenase, EC 1.2.1.22
   Water + (S)-lactaldehyde + Nicotinamide adenine dinucleotide => 2 proton + L-lactate + Nicotinamide adenine dinucleotide - reduced  (cytosol)
   Genes: ECP030526015_RS19400 or ECP030526015_RS07755

14. L-Lactate dehydrogenase, irreversible
   2 Ferricytochrome c + L-lactate => 2 Ferrocytochrome C + 2 proton + Pyruvate  (cytosol)
   Genes: ECP030526015_RS19510

15. L-Lactate dehydrogenase (ubiquinone), EC 1.1.2.3
   L-lactate + Ubiquinone-8 => Pyruvate + Ubiquinol-8  (cytosol)
   Genes: ECP030526015_RS19510

16. L-Lactate dehydrogenase (menaquinone), EC 1.1.2.3
   L-lactate + Menaquinone 8 => Menaquinol 8 + Pyruvate  (cytosol)
   Genes: ECP030526015_RS19510

17. Malic Enzyme (NADP), EC 1.1.1.40
   L-malate + Nicotinamide adenine dinucleotide phosphate => Carbon dioxide + Nicotinamide adenine dinucleotide phosphate - reduced + Pyruvate  (cytosol)
   Genes: ECP030526015_RS13365

18. phosphoenolpyruvate carboxylase, reversible, EC 4.1.1.31
   proton + Oxaloacetate + hydrogenphosphate <=> Carbon dioxide + Water + Phosphoenolpyruvate  (cytosol)
   Genes: ECP030526015_RS21495

19. Dihydroxyacetone phosphotransferase, EC 2.7.1.121
   glycerone + Phosphoenolpyruvate => Dihydroxyacetone phosphate + Pyruvate  (cytosol)
   Genes: ECP030526015_RS06525 or ECP030526015_RS06525 or ECP030526015_RS06525 or ECP030526015_RS06530 or ECP030526015_RS06525 or ECP030526015_RS06535

20. Methylglyoxal Synthase, EC 4.2.3.3
   Dihydroxyacetone phosphate => methylglyoxal + hydrogenphosphate  (cytosol)
   Genes: ECP030526015_RS05405

21. Lactoylglutathione Lyase, EC 4.4.1.5
   Reduced glutathione + methylglyoxal => (R)-S-lactoylglutathionate(1-)  (cytosol)
   Genes: ECP030526015_RS08970

22. Hydroxyacylglutathione Hydrolase, EC 3.1.2.6
   Water + (R)-S-lactoylglutathionate(1-) => Reduced glutathione + proton + D-lactate  (cytosol)
   Genes: ECP030526015_RS01025

23. D-Lactate dehydrogenase irreversible, EC 1.1.2.4, 1.1.2.5
   2 Ferricytochrome c + D-lactate => 2 Ferrocytochrome C + 2 proton + Pyruvate  (cytosol)
   Genes: ECP030526015_RS07685 or ECP030526015_RS11715

24. D-lactate dehydrogenase, EC 1.1.2.4
   D-lactate + Ubiquinone-8 => Pyruvate + Ubiquinol-8  (cytosol)
   Genes: ECP030526015_RS07685 or ECP030526015_RS11715

Subsystem: Pyruvate metabolism